868129.3 (emmamglass/bacterialvaginosis_interactions): Glycerophospholipid metabolism
Organism: Prevotella bivia DSM 20514
19 reactions and 14 genes.
The model file names no subsystems; reactions are grouped by the subsystem or pathway that their identifiers have in BiGG, VMH, KEGG or MetaCyc, so a group may be only a fragment of its pathway.
Gene identifiers with a prefix, such as rhg:EXZ61_03770, appear to be sequence matches in KEGG and can belong to other species.

1. L-2-Lysophosphatidylethanolamine aldehydohydrolase (rxn02450_c), EC 3.1.1.5
   L-1-Lysophosphatidylethanolamine + H2O ⇌ Carboxylic acid + H+ + Glycerophosphoethanolamine  (cytosol)
   Genes: rhg:EXZ61_03770

2. 1-Acyl-sn-glycero-3-phosphoethanolamine aldehydohydrolase (rxn06375_c), EC 3.1.1.5
   L-2-Lysophosphatidylethanolamine + H2O ⇌ Carboxylic acid + H+ + Glycerophosphoethanolamine  (cytosol)
   Genes: rhg:EXZ61_03770

3. 2-Lysophosphatidylcholine Acylhydrolase (rxn15666_c), EC 3.1.1.5
   2-Lysolecithin + H2O ⇌ Carboxylic acid + H+ + Glycerophosphocholine  (cytosol)
   Genes: rhg:EXZ61_03770

4. Sn-Glycero-3-Phosphocholine Glycerophosphohydrolase (rxn33398_c), EC 3.1.4.2, 3.1.4.46
   Glycerophosphocholine + H2O → Choline + H+ + Glycerol-3-phosphate  (cytosol)
   Genes: euz:DVS28_a5011 or poc:NCTC13071_00858

5. RXN-6841 (rxn28327_c), EC 1.1.5.3, 1.1.99.5
   FAD + Glycerol-3-phosphate ⇌ Glycerone-phosphate + FADH2  (cytosol)
   Genes: pdn:HMPREF9137_0395 or pdn:HMPREF9137_0394 or pdn:HMPREF9137_0396

6. 1.1.1.8-RXN (rxn37873_c), EC 1.1.1.94
   NAD + Glycerol-3-phosphate ⇌ NADH + H+ + Glycerone-phosphate  (cytosol)
   Genes: pmz:HMPREF0659_A6045

7. Glycerol-3-Phosphate Dehydrogenase (Nad(P)+)-(Nadp) (rxn31786_c), EC 1.1.1.94
   NADP + Glycerol-3-phosphate ⇌ NADPH + H+ + Glycerone-phosphate  (cytosol)
   Genes: pmz:HMPREF0659_A6045

8. CTP:sn-glycerol-3-phosphate cytidylyltransferase (rxn00621_c), EC 2.7.7.39
   CTP + Glycerol-3-phosphate ⇌ PPi + CDPglycerol  (cytosol)

9. 2-Acyl-sn-glycero-3-phosphocholine acylhydrolase (rxn15365_c), EC 3.1.1.5
   3-Lysolecithin + H2O ⇌ Fatty acid + H+ + Glycerophosphocholine  (cytosol)
   Genes: rhg:EXZ61_03770

10. Glycerophosphodiester phosphodiesterase (Glycerophosphoethanolamine) (rxn29959_c), EC 3.1.4.2, 3.1.4.46
   Glycerophosphoethanolamine + H2O → Aminoethanol + H+ + Glycerol-3-phosphate  (cytosol)
   Genes: euz:DVS28_a5011 or poc:NCTC13071_00858

11. CTP:phosphatidate cytidyltransferase (rxn06043_c), EC 2.7.7.41
   CTP + 1,2-diacyl-sn-glycerol 3-phosphate ⇌ CDP-diacylglycerol + PPi  (cytosol)
   Genes: pmz:HMPREF0659_A6060

12. Phosphatidylglycerophosphate phosphohydrolase (rxn06080_c), EC 3.1.3.27
   Phosphatidylglycerophosphate + H2O ⇌ Phosphate + Phosphatidylglycerol  (cytosol)
   Genes: pit:PIN17_A0288 or pfus:ADJ77_05185

13. cardiolipin synthase (rxn07267_c), EC 2.7.8.-
   2 Phosphatidylglycerol ⇌ Cardiolipin + Glycerol  (cytosol)
   Genes: pje:CRM71_03490 or pdn:HMPREF9137_1768

14. Phsophatidyl-L-serine carboxy-lyase (rxn06090_c), EC 4.1.1.65
   ps_BS + H+ ⇌ Phosphatidylethanolamine + CO2  (cytosol)
   Genes: pfus:ADJ77_04160

15. S-Adenosyl-L-methionine:phosphatidylethanolamine N-methyltransferase (rxn06091_c), EC 2.1.1.17
   S-Adenosyl-L-methionine + Phosphatidylethanolamine ⇌ Phosphatidyl-N-methylethanolamine + S-Adenosyl-homocysteine + H+  (cytosol)
   Genes: meso:BSQ44_02165

16. S-Adenosyl-L-Methionine:Phosphatidyl-N-Dimethylethanolamine N-Methyltransferase (rxn32753_c), EC 2.1.1.71
   Phosphatidyl-N-dimethylethanolamine + S-Adenosyl-L-methionine ⇌ Lecithin + S-Adenosyl-homocysteine + H+  (cytosol)
   Genes: meso:BSQ44_02165

17. Phosphatidyl-N-Methylethanolamine N-Methyltransferase (rxn33063_c), EC 2.1.1.71
   S-Adenosyl-L-methionine + Phosphatidyl-N-methylethanolamine ⇌ S-Adenosyl-homocysteine + H+ + Phosphatidyl-N-dimethylethanolamine  (cytosol)
   Genes: meso:BSQ44_02165

18. CDPethanolamine:1,2-diacylglycerol ethanolaminephosphotransferase (rxn06092_c), EC 2.7.8.1
   CDPethanolamine + 1,2-Diacyl-sn-glycerol ⇌ CMP + H+ + Phosphatidylethanolamine  (cytosol)

19. CTP:ethanolamine-phosphate cytidylyltransferase (rxn01479_c), EC 2.7.7.14
   Phosphoethanolamine + CTP ⇌ CDPethanolamine + PPi  (cytosol)

Genes: pdn:HMPREF9137_0395, pdn:HMPREF9137_0394, pdn:HMPREF9137_0396, euz:DVS28_a5011, poc:NCTC13071_00858, pje:CRM71_03490, pdn:HMPREF9137_1768, rhg:EXZ61_03770, pmz:HMPREF0659_A6060, pit:PIN17_A0288, pfus:ADJ77_05185, pfus:ADJ77_04160, pmz:HMPREF0659_A6045, meso:BSQ44_02165